A KEGG organism pathway
Organism: Vibrio cholerae O1 2010EL-1786 (Prokaryotes > Bacteria > other Gammaproteobacteria > Vibrio)
Genes are placed on KEGG's reference pathway by orthology. The organism may not use every step.

Reaction sequence 1:
1) D-Galactose <=> alpha-D-Galactose (R10619, EC 5.1.3.3). Catalysed by aldose 1-epimerase: galM (Vch1786_I1091).
2) alpha-D-Galactose => alpha-D-Galactose 1-phosphate. ATP + alpha-D-Galactose <=> ADP + alpha-D-Galactose 1-phosphate (R01092, EC 2.7.1.6). Catalysed by galactokinase: galK (Vch1786_I1092).
3) alpha-D-Galactose 1-phosphate + UDP-glucose <=> UDP-alpha-D-galactose + D-Glucose 1-phosphate. UDP-glucose + alpha-D-Galactose 1-phosphate <=> D-Glucose 1-phosphate + UDP-alpha-D-galactose (R00955, EC 2.7.7.12). Catalysed by UDPglucose--hexose-1-phosphate uridylyltransferase: galT (Vch1786_I1093).
4) UDP-alpha-D-galactose <=> UDP-glucose. UDP-glucose <=> UDP-alpha-D-galactose (R00291, EC 5.1.3.2). Catalysed by UDP-glucose 4-epimerase: Vch1786_II0463.

Further reactions:
  D-Tagatose 6-phosphate <=> D-Tagatose 1,6-bisphosphate. D-Tagatose 6-phosphate + ATP <=> D-Tagatose 1,6-bisphosphate + ADP (R03236, EC 2.7.1.11). Catalysed by 6-phosphofructokinase 1: pfkA (Vch1786_I2183).
  D-Tagatose 6-phosphate <=> D-Tagatose 1,6-bisphosphate. CTP + D-Tagatose 6-phosphate <=> CDP + D-Tagatose 1,6-bisphosphate (R03237, EC 2.7.1.11). Catalysed by 6-phosphofructokinase 1: pfkA.
  D-Tagatose 6-phosphate <=> D-Tagatose 1,6-bisphosphate. UTP + D-Tagatose 6-phosphate <=> UDP + D-Tagatose 1,6-bisphosphate (R03238, EC 2.7.1.11). Catalysed by 6-phosphofructokinase 1: pfkA.
  D-Tagatose 6-phosphate <=> D-Tagatose 1,6-bisphosphate. ITP + D-Tagatose 6-phosphate <=> IDP + D-Tagatose 1,6-bisphosphate (R03239, EC 2.7.1.11). Catalysed by 6-phosphofructokinase 1: pfkA.
  Lactose => alpha-D-Glucose + D-Galactose. Lactose + H2O <=> alpha-D-Glucose + D-Galactose (R01678, EC 3.2.1.23). Catalysed by beta-galactosidase: lacZ (Vch1786_I1828).
  Galactan => D-Galactose. Galactan + H2O <=> D-Galactose + Galactan (R01105, EC 3.2.1.23). Catalysed by beta-galactosidase: lacZ.
  alpha-D-Galactosyl-(1->3)-1D-myo-inositol <=> D-Galactose + myo-Inositol. alpha-D-Galactosyl-(1->3)-1D-myo-inositol + H2O <=> myo-Inositol + D-Galactose (R01194, EC 3.2.1.22). Catalysed by alpha-galactosidase: Vch1786_I1190.
  Raffinose => Sucrose. Raffinose + H2O <=> D-Galactose + Sucrose (R01103, EC 3.2.1.22). Catalysed by alpha-galactosidase: Vch1786_I1190.
  Sucrose => D-Glucose + D-Fructose. Sucrose + H2O <=> D-Fructose + D-Glucose (R00801, EC 3.2.1.26). Catalysed by beta-fructofuranosidase: cscA (Vch1786_II0339).
  Raffinose => Melibiose. Raffinose + H2O <=> Melibiose + D-Fructose (R02410, EC 3.2.1.26). Catalysed by beta-fructofuranosidase: cscA.
  Melibiose => D-Galactose + D-Glucose. Melibiose + H2O <=> D-Galactose + D-Glucose (R01101, EC 3.2.1.22). Catalysed by alpha-galactosidase: Vch1786_I1190.
  Stachyose => D-Galactose + Raffinose. Stachyose + H2O <=> Raffinose + D-Galactose (R03634, EC 3.2.1.22). Catalysed by alpha-galactosidase: Vch1786_I1190.
  Stachyose => D-Gal alpha 1->6D-Gal alpha 1->6D-Glucose. Stachyose + H2O <=> D-Gal alpha 1->6D-Gal alpha 1->6D-Glucose + D-Fructose (R03635, EC 3.2.1.26). Catalysed by beta-fructofuranosidase: cscA.
  D-Gal alpha 1->6D-Gal alpha 1->6D-Glucose => Melibiose + D-Galactose. D-Gal alpha 1->6D-Gal alpha 1->6D-Glucose + H2O <=> D-Galactose + Melibiose (R05549, EC 3.2.1.22). Catalysed by alpha-galactosidase: Vch1786_I1190.
  D-Glucose 1-phosphate <=> UDP-glucose. UTP + D-Glucose 1-phosphate <=> Diphosphate + UDP-glucose (R00289, EC 2.7.7.9). Catalysed by UTP--glucose-1-phosphate uridylyltransferase: galU (Vch1786_I2705).
  D-Glucose 1-phosphate <=> alpha-D-Glucose 6-phosphate (R00959, EC 5.4.2.2). Catalysed by phosphoglucomutase: Vch1786_I1588.
  3-beta-D-Galactosyl-sn-glycerol <=> Glycerol + D-Galactose. 3-beta-D-Galactosyl-sn-glycerol + H2O <=> D-Galactose + Glycerol (R01104, EC 3.2.1.22). Catalysed by alpha-galactosidase: Vch1786_I1190.
  Epimelibiose <=> D-Mannose + D-Galactose. Epimelibiose + H2O <=> D-Mannose + D-Galactose (R01329, EC 3.2.1.22). Catalysed by alpha-galactosidase: Vch1786_I1190.
  Melibiitol <=> D-Sorbitol + D-Galactose. Melibiitol + H2O <=> D-Sorbitol + D-Galactose (R02926, EC 3.2.1.22). Catalysed by alpha-galactosidase: Vch1786_I1190.

Compounds on the reference map, across all species:
UDP-glucose; D-Glucose; UDP-alpha-D-galactose; D-Fructose 6-phosphate; Sucrose; D-Fructose; D-Glucose 1-phosphate; Glycerone phosphate; Glycerol; D-Glyceraldehyde 3-phosphate; D-Galactose; myo-Inositol; D-Mannose; Lactose; alpha-D-Glucose; alpha-D-Galactose 1-phosphate; Raffinose; D-Glyceraldehyde; alpha-D-Glucose 6-phosphate; D-Sorbitol; D-Tagatose; D-Galactonate; alpha-D-Galactose; D-Tagatose 6-phosphate; D-Galactose 6-phosphate; N-Acetyl-D-galactosamine; 2-Dehydro-3-deoxy-D-galactonate; alpha-D-Galactosyl-(1->3)-1D-myo-inositol; 2-Dehydro-3-deoxy-6-phospho-D-galactonate; Stachyose; Galactitol; D-Galactosamine; D-Galactono-1,5-lactone; D-Galactono-1,4-lactone; UDP-alpha-D-galactofuranose; D-Tagatose 1,6-bisphosphate; Lactose 6'-phosphate; Melibiitol; Epimelibiose; 3-beta-D-Galactosyl-sn-glycerol; Melibiose; D-Gal alpha 1->6D-Gal alpha 1->6D-Glucose; Galactan; Galactitol 1-phosphate; N-Acetyl-D-galactosamine 6-phosphate; D-Galactosamine 6-phosphate

This pathway is Galactose metabolism - Vibrio cholerae O1 2010EL-1786.
KEGG pathway vce00052
Class: Metabolism > Carbohydrate metabolism

Modules complete in this genome:
  Galactose degradation, Leloir pathway, galactose => alpha-D-glucose-1P (M00632)
  UDP-Gal biosynthesis, Gal => UDP-Gal (M00554)

Related pathways:
  Glycolysis / Gluconeogenesis; Pentose phosphate pathway; Pentose and glucuronate interconversions; Fructose and mannose metabolism; Amino sugar and nucleotide sugar metabolism
